A KEGG organism pathway
Organism: Ketogulonicigenium vulgare WSH-001 (Prokaryotes > Bacteria > Alphaproteobacteria > Ketogulonicigenium) (part 2 of 6)
Projected from a reference pathway through KEGG orthologs, so not all of it need apply to this organism.

## Reaction sequence 15
Step 1: D-Glucose 1-phosphate <=> dTDP-glucose. dTTP + D-Glucose 1-phosphate <=> Diphosphate + dTDP-glucose (R02328, EC 2.7.7.24). Catalysed by glucose-1-phosphate thymidylyltransferase: rfbA (KVU_2402).
Step 2: dTDP-glucose <=> dTDP-4-oxo-6-deoxy-D-glucose. dTDP-glucose <=> dTDP-4-oxo-6-deoxy-D-glucose + H2O (R06513, EC 4.2.1.46). Catalysed by dTDP-glucose 4,6-dehydratase: rfbB (KVU_2172).
Step 3: dTDP-4-oxo-6-deoxy-D-glucose <=> dTDP-4-dehydro-beta-L-rhamnose (R06514, EC 5.1.3.13). Catalysed by dTDP-4-dehydrorhamnose 3,5-epimerase: rfbC (KVU_2171).
Step 4: dTDP-4-dehydro-beta-L-rhamnose <=> dTDP-L-rhamnose. dTDP-L-rhamnose + NADP+ <=> dTDP-4-dehydro-beta-L-rhamnose + NADPH + H+ (R02777, EC 1.1.1.133). Catalysed by dTDP-4-dehydrorhamnose reductase: KVU_2403.

## Reaction sequence 16 (genes listed for only part of it)
Step 1: D-Glucose 1-phosphate <=> UDP-glucose. UTP + D-Glucose 1-phosphate <=> Diphosphate + UDP-glucose (R00289, EC 2.7.7.9). Catalysed by UTP--glucose-1-phosphate uridylyltransferase: gtaB (KVU_2198).
Step 2: UDP-glucose <=> Amylose. Reaction R00292. No gene is listed for this step.
Step 3: From the substrate of step 1: D-Glucose 1-phosphate <=> ADP-glucose. ATP + D-Glucose 1-phosphate <=> Diphosphate + ADP-glucose (R00948, EC 2.7.7.27). Catalysed by glucose-1-phosphate adenylyltransferase: glgC (KVU_1418).
Step 4: ADP-glucose <=> Amylose. ADP-glucose + Amylose <=> ADP + Amylose (R02421, EC 2.4.1.21). Catalysed by starch synthase: glgA (KVU_1415).
Step 5: Amylose <=> Starch (R02110, EC 2.4.1.18). Catalysed by 1,4-alpha-glucan branching enzyme: glgB (KVU_1414).

## Reaction sequence 17
Step 1: D-Fructose 6-phosphate <=> D-Glucosamine 6-phosphate. L-Glutamine + D-Fructose 6-phosphate <=> L-Glutamate + D-Glucosamine 6-phosphate (R00768, EC 2.6.1.16). Catalysed by glutamine---fructose-6-phosphate transaminase (isomerizing): KVU_0416, glmS (KVU_1258).
Step 2: D-Glucosamine 6-phosphate <=> alpha-D-Glucosamine 1-phosphate. alpha-D-Glucosamine 1-phosphate <=> D-Glucosamine 6-phosphate (R02060, EC 5.4.2.10). Catalysed by phosphoglucosamine mutase: KVU_0507.
Step 3: alpha-D-Glucosamine 1-phosphate <=> N-Acetyl-alpha-D-glucosamine 1-phosphate. Acetyl-CoA + alpha-D-Glucosamine 1-phosphate <=> CoA + N-Acetyl-alpha-D-glucosamine 1-phosphate (R05332, EC 2.3.1.157). Catalysed by bifunctional UDP-N-acetylglucosamine pyrophosphorylase / glucosamine-1-phosphate N-acetyltransferase: glmU (KVU_1828).
Step 4: N-Acetyl-alpha-D-glucosamine 1-phosphate <=> UDP-N-acetyl-alpha-D-glucosamine. UTP + N-Acetyl-alpha-D-glucosamine 1-phosphate <=> Diphosphate + UDP-N-acetyl-alpha-D-glucosamine (R00416, EC 2.7.7.23). Catalysed by bifunctional UDP-N-acetylglucosamine pyrophosphorylase / glucosamine-1-phosphate N-acetyltransferase: glmU.

## Reaction sequence 18
Step 1: 3-Phospho-D-glycerate <=> 3-Phosphonooxypyruvate. 3-Phospho-D-glycerate + NAD+ <=> 3-Phosphonooxypyruvate + NADH + H+ (R01513, EC 1.1.1.95). Catalysed by D-3-phosphoglycerate dehydrogenase / 2-oxoglutarate reductase: serA (KVU_2358), serA (KVU_PA0138).
Step 2: 3-Phosphonooxypyruvate <=> O-Phospho-L-serine. O-Phospho-L-serine + 2-Oxoglutarate <=> 3-Phosphonooxypyruvate + L-Glutamate (R04173, EC 2.6.1.52). Catalysed by phosphoserine aminotransferase: serC (KVU_2357).
Step 3: O-Phospho-L-serine <=> L-Serine. O-Phospho-L-serine + H2O <=> L-Serine + Orthophosphate (R00582, EC 3.1.3.3). Catalysed by phosphoserine phosphatase: serB (KVU_2349).

## Reaction sequence 19
Step 1: L-Glutamate <=> L-Glutamyl 5-phosphate. ATP + L-Glutamate <=> ADP + L-Glutamyl 5-phosphate (R00239, EC 2.7.2.11). Catalysed by glutamate 5-kinase: proB (KVU_1445).
Step 2: L-Glutamyl 5-phosphate <=> L-Glutamate 5-semialdehyde. L-Glutamate 5-semialdehyde + Orthophosphate + NADP+ <=> L-Glutamyl 5-phosphate + NADPH + H+ (R03313, EC 1.2.1.41). Catalysed by glutamate-5-semialdehyde dehydrogenase: proA (KVU_1444).
Step 3: L-Glutamate 5-semialdehyde <=> (S)-1-Pyrroline-5-carboxylate. L-Glutamate 5-semialdehyde <=> (S)-1-Pyrroline-5-carboxylate + H2O (R03314). Non-enzymatic.
Step 4: (S)-1-Pyrroline-5-carboxylate <=> L-Proline. L-Proline + NADP+ <=> (S)-1-Pyrroline-5-carboxylate + NADPH + H+ (R01251, EC 1.5.1.2). Catalysed by pyrroline-5-carboxylate reductase: proC (KVU_0369).

## Reaction sequence 20
Step 1: alpha-D-Glucose <=> alpha-D-Glucose 6-phosphate. ATP + alpha-D-Glucose <=> ADP + alpha-D-Glucose 6-phosphate (R01786, EC 2.7.1.2). Catalysed by glucokinase: glk (KVU_1187).
Step 2: alpha-D-Glucose 6-phosphate <=> D-Glucose 1-phosphate. D-Glucose 1-phosphate <=> alpha-D-Glucose 6-phosphate (R00959, EC 5.4.2.2). Catalysed by phosphoglucomutase: pgm (KVU_1227).
Step 3: D-Glucose 1-phosphate <=> UDP-glucose. Reaction R00289 (gtaB), as in step 1 of reaction sequence 16.

## Reaction sequence 21
Step 1: Carbamoyl phosphate + L-Ornithine <=> L-Citrulline. Carbamoyl phosphate + L-Ornithine <=> Orthophosphate + L-Citrulline (R01398, EC 2.1.3.3). Catalysed by ornithine carbamoyltransferase: argF (KVU_1735).
Step 2: L-Citrulline + L-Aspartate <=> N-(L-Arginino)succinate. ATP + L-Citrulline + L-Aspartate <=> AMP + Diphosphate + N-(L-Arginino)succinate (R01954, EC 6.3.4.5). Catalysed by argininosuccinate synthase: argG (KVU_2236).
Step 3: N-(L-Arginino)succinate <=> L-Arginine + Fumarate. N-(L-Arginino)succinate <=> Fumarate + L-Arginine (R01086, EC 4.3.2.1). Catalysed by argininosuccinate lyase: KVU_0151, asaL (KVU_1643).

## Reaction sequence 22
Step 1: L-Serine <=> O-Acetyl-L-serine. L-Serine + Acetyl-CoA <=> O-Acetyl-L-serine + CoA (R00586, EC 2.3.1.30). Catalysed by serine O-acetyltransferase: cysE (KVU_0666).
Step 2: O-Acetyl-L-serine + Hydrogen sulfide <=> L-Cysteine. O-Acetyl-L-serine + Hydrogen sulfide <=> L-Cysteine + Acetate (R00897, EC 2.5.1.47). Catalysed by cysteine synthase: KVU_1110.

## Reaction sequence 23 (genes listed for only part of it)
Step 1: Dimethylallyl diphosphate + Isopentenyl diphosphate <=> Geranyl diphosphate. Dimethylallyl diphosphate + Isopentenyl diphosphate <=> Diphosphate + Geranyl diphosphate (R01658, EC 2.5.1.1). Catalysed by farnesyl diphosphate synthase: ispA (KVU_2504).
Step 2: Geranyl diphosphate + Isopentenyl diphosphate <=> trans,trans-Farnesyl diphosphate. Geranyl diphosphate + Isopentenyl diphosphate <=> Diphosphate + trans,trans-Farnesyl diphosphate (R02003, EC 2.5.1.10). Catalysed by farnesyl diphosphate synthase: ispA.
Step 3: trans,trans-Farnesyl diphosphate + Isopentenyl diphosphate <=> Geranylgeranyl diphosphate. Reaction R02061. No gene is listed for this step.

## Reaction sequence 24
Step 1: L-Glutamate <=> gamma-L-Glutamyl-L-cysteine. ATP + L-Glutamate + L-Cysteine <=> ADP + Orthophosphate + gamma-L-Glutamyl-L-cysteine (R00894, EC 6.3.2.2). Catalysed by glutamate---cysteine ligase: KVU_0138.
Step 2: gamma-L-Glutamyl-L-cysteine <=> Glutathione. ATP + gamma-L-Glutamyl-L-cysteine + Glycine <=> ADP + Orthophosphate + Glutathione (R00497, EC 6.3.2.3). Catalysed by glutathione synthase: gshB (KVU_2586).

## Reaction sequence 25
Step 1: (S)-Malate <=> Pyruvate + CO2. (S)-Malate + NADP+ <=> Pyruvate + CO2 + NADPH + H+ (R00216, EC 1.1.1.40). Catalysed by malate dehydrogenase (oxaloacetate-decarboxylating)(NADP+): KVU_PB0117.
Step 2: Pyruvate <=> Phosphoenolpyruvate. ATP + Pyruvate + Orthophosphate <=> AMP + Phosphoenolpyruvate + Diphosphate (R00206, EC 2.7.9.1). Catalysed by pyruvate, orthophosphate dikinase: ppdK (KVU_0505).

## Reaction sequence 26
Step 1: L-Proline <=> (S)-1-Pyrroline-5-carboxylate. L-Proline + Quinone <=> (S)-1-Pyrroline-5-carboxylate + Hydroquinone (R01253, EC 1.5.5.2). Catalysed by RHH-type transcriptional regulator, proline utilization regulon repressor / proline dehydrogenase / delta 1-pyrroline-5-carboxylate dehydrogenase: putA (KVU_1751).
Step 2: (S)-1-Pyrroline-5-carboxylate <=> L-Glutamate 5-semialdehyde. L-Glutamate 5-semialdehyde <=> (S)-1-Pyrroline-5-carboxylate + H2O (R03314). Non-enzymatic.
Step 3: L-Glutamate 5-semialdehyde <=> L-Glutamate. L-Glutamate 5-semialdehyde + NADP+ + H2O <=> L-Glutamate + NADPH + H+ (R13148, EC 1.2.1.88). Catalysed by RHH-type transcriptional regulator, proline utilization regulon repressor / proline dehydrogenase / delta 1-pyrroline-5-carboxylate dehydrogenase: putA.

## Reaction sequence 27
Step 1: GDP-mannose <=> GDP-4-dehydro-6-deoxy-D-mannose. GDP-mannose <=> GDP-4-dehydro-6-deoxy-D-mannose + H2O (R00888, EC 4.2.1.47). Catalysed by GDPmannose 4,6-dehydratase: gmd (KVU_0621).
Step 2: GDP-4-dehydro-6-deoxy-D-mannose <=> GDP-L-fucose. GDP-L-fucose + NADP+ <=> GDP-4-dehydro-6-deoxy-D-mannose + NADPH + H+ (R05692, EC 1.1.1.271). Catalysed by GDP-L-fucose synthase: fcl (KVU_0622).

## Reaction sequence 28
Step 1: Acetyl-CoA + Oxaloacetate <=> Citrate. Reaction R00351 (gltA), as in step 1 of reaction sequence 7.
Step 2: Citrate <=> Isocitrate. Reaction R01325 (KVU_0869), as in step 2 of reaction sequence 7. Then: Reaction R01900 (KVU_0869), as in step 2 of reaction sequence 7. Alternatively: Reaction R01324 (KVU_0869), as in step 2 of reaction sequence 7.
Step 3: Isocitrate <=> 2-Oxoglutarate. Reaction R01899 (icd), as in step 3 of reaction sequence 7. Then: Reaction R00268 (icd), as in step 3 of reaction sequence 7. Alternatively: Reaction R00267 (icd), as in step 3 of reaction sequence 7.
Step 4: 2-Oxoglutarate + Enzyme N6-(lipoyl)lysine => [Dihydrolipoyllysine-residue succinyltransferase] S-succinyldihydrolipoyllysine. 2-Oxoglutarate + Thiamin diphosphate <=> 3-Carboxy-1-hydroxypropyl-ThPP + CO2 (R00621, EC 1.2.4.2). Catalysed by 2-oxoglutarate dehydrogenase E1 component: sucA (KVU_2455). Then: 3-Carboxy-1-hydroxypropyl-ThPP + Enzyme N6-(lipoyl)lysine <=> [Dihydrolipoyllysine-residue succinyltransferase] S-succinyldihydrolipoyllysine + Thiamin diphosphate (R03316, EC 1.2.4.2). Catalysed by 2-oxoglutarate dehydrogenase E1 component: sucA. Alternatively: 2-Oxoglutarate + Enzyme N6-(lipoyl)lysine <=> [Dihydrolipoyllysine-residue succinyltransferase] S-succinyldihydrolipoyllysine + CO2 (R01700, EC 1.2.4.2). Catalysed by 2-oxoglutarate dehydrogenase E1 component: sucA.
Step 5: [Dihydrolipoyllysine-residue succinyltransferase] S-succinyldihydrolipoyllysine => Succinyl-CoA + Enzyme N6-(dihydrolipoyl)lysine. Succinyl-CoA + Enzyme N6-(dihydrolipoyl)lysine <=> CoA + [Dihydrolipoyllysine-residue succinyltransferase] S-succinyldihydrolipoyllysine (R02570, EC 2.3.1.61). Catalysed by 2-oxoglutarate dehydrogenase E2 component (dihydrolipoamide succinyltransferase): sucB (KVU_2454).
Step 6: Enzyme N6-(dihydrolipoyl)lysine <=> Enzyme N6-(lipoyl)lysine. Enzyme N6-(dihydrolipoyl)lysine + NAD+ <=> Enzyme N6-(lipoyl)lysine + NADH + H+ (R07618, EC 1.8.1.4). Catalysed by dihydrolipoyl dehydrogenase: KVU_1453, lpdA.
Step 7: Succinyl-CoA <=> Succinate. ATP + Succinate + CoA <=> ADP + Orthophosphate + Succinyl-CoA (R00405, EC 6.2.1.5). Catalysed by succinyl-CoA synthetase alpha subunit: sucD (KVU_2456); succinyl-CoA synthetase beta subunit: sucC (KVU_2457).
Step 8: Succinate <=> Fumarate. Quinone + Succinate <=> Hydroquinone + Fumarate (R02164, EC 1.3.5.1). Catalysed by succinate dehydrogenase flavoprotein subunit: sdhA (KVU_2462); succinate dehydrogenase cytochrome b subunit: sdhC (KVU_2460); succinate dehydrogenase membrane anchor subunit: sdhD (KVU_2461).
Step 9: Fumarate <=> (S)-Malate. (S)-Malate <=> Fumarate + H2O (R01082, EC 4.2.1.2). Catalysed by fumarate hydratase, class II: KVU_1117.
Step 10: (S)-Malate <=> Oxaloacetate. (S)-Malate + NAD+ <=> Oxaloacetate + NADH + H+ (R00342, EC 1.1.1.37). Catalysed by malate dehydrogenase: mdh (KVU_2458).

## Reaction sequence 29 (genes listed for only part of it)
Step 1: CO2 + D-Ribulose 1,5-bisphosphate <=> 3-Phospho-D-glycerate. Reaction R00024. No gene is listed for this step.
Step 2: 3-Phospho-D-glycerate <=> 3-Phospho-D-glyceroyl phosphate. Reaction R01512 (pgk), as in step 4 of reaction sequence 6.
Step 3: 3-Phospho-D-glyceroyl phosphate <=> D-Glyceraldehyde 3-phosphate. Reaction R01061 (gapB), as in step 5 of reaction sequence 6.
Step 4: D-Glyceraldehyde 3-phosphate <=> Glycerone phosphate. Reaction R01015 (tpiA), as in step 6 of reaction sequence 6.
Step 5: D-Glyceraldehyde 3-phosphate + Glycerone phosphate <=> D-Fructose 1,6-bisphosphate. Reaction R01068 (fbaB), as in step 7 of reaction sequence 6.
Step 6: D-Fructose 1,6-bisphosphate <=> D-Fructose 6-phosphate. Reaction R00762 (glpX), as in step 8 of reaction sequence 6.
Step 7: D-Fructose 6-phosphate + D-Glyceraldehyde 3-phosphate <=> D-Erythrose 4-phosphate + D-Xylulose 5-phosphate. Reaction R01067 (tktA), as in step 8 of reaction sequence 2.
Step 8: D-Erythrose 4-phosphate + Glycerone phosphate <=> Sedoheptulose 1,7-bisphosphate. Sedoheptulose 1,7-bisphosphate <=> Glycerone phosphate + D-Erythrose 4-phosphate (R01829, EC 4.1.2.13). Catalysed by fructose-bisphosphate aldolase, class I: fbaB.
Step 9: From the product of step 7: D-Erythrose 4-phosphate + D-Fructose 6-phosphate <=> Sedoheptulose 7-phosphate + D-Glyceraldehyde 3-phosphate. Reaction R08575 (KVU_1236), as in step 7 of reaction sequence 2.
Step 10: From the product of step 8: Sedoheptulose 1,7-bisphosphate <=> Sedoheptulose 7-phosphate. Sedoheptulose 1,7-bisphosphate + H2O <=> Sedoheptulose 7-phosphate + Orthophosphate (R01845, EC 3.1.3.11, 3.1.3.37). Catalysed by fructose-1,6-bisphosphatase II / sedoheptulose-1,7-bisphosphatase: glpX.
Step 11: Sedoheptulose 7-phosphate + D-Glyceraldehyde 3-phosphate <=> D-Ribose 5-phosphate + D-Xylulose 5-phosphate. Reaction R01641 (tktA), as in step 6 of reaction sequence 2.
Step 12: D-Ribose 5-phosphate <=> D-Ribulose 5-phosphate. Reaction R01056 (rpiA), as in step 5 of reaction sequence 2.
Step 13: From the product of step 11: D-Xylulose 5-phosphate <=> D-Ribulose 5-phosphate. Reaction R01529 (cbbE), as in step 4 of reaction sequence 2.
Step 14: D-Ribulose 5-phosphate <=> D-Ribulose 1,5-bisphosphate. Reaction R01523. No gene is listed for this step.

## Reaction sequence 30 (genes listed for only part of it)
Step 1: 5-Phospho-alpha-D-ribose 1-diphosphate <=> 1-(5-Phospho-D-ribosyl)-ATP. 1-(5-Phospho-D-ribosyl)-ATP + Diphosphate <=> ATP + 5-Phospho-alpha-D-ribose 1-diphosphate (R01071, EC 2.4.2.17). Catalysed by ATP phosphoribosyltransferase: hisG (KVU_1706); ATP phosphoribosyltransferase regulatory subunit: hisZ (KVU_1707).
Step 2: 1-(5-Phospho-D-ribosyl)-ATP <=> Phosphoribosyl-AMP. 1-(5-Phospho-D-ribosyl)-ATP + H2O <=> Phosphoribosyl-AMP + Diphosphate (R04035, EC 3.6.1.31). Catalysed by phosphoribosyl-ATP pyrophosphohydrolase: hisE (KVU_1866).
Step 3: Phosphoribosyl-AMP <=> 5-(5-Phospho-D-ribosylaminoformimino)-1-(5-phosphoribosyl)-imidazole-4-carboxamide. Phosphoribosyl-AMP + H2O <=> 5-(5-Phospho-D-ribosylaminoformimino)-1-(5-phosphoribosyl)-imidazole-4-carboxamide (R04037, EC 3.5.4.19). Catalysed by phosphoribosyl-AMP cyclohydrolase: hisI (KVU_1030).
Step 4: 5-(5-Phospho-D-ribosylaminoformimino)-1-(5-phosphoribosyl)-imidazole-4-carboxamide <=> N-(5'-Phospho-D-1'-ribulosylformimino)-5-amino-1-(5''-phospho-D-ribosyl)-4-imidazolecarboxamide (R04640, EC 5.3.1.16). Catalysed by phosphoribosylformimino-5-aminoimidazole carboxamide ribotide isomerase: hisA (KVU_1864).
Step 5: N-(5'-Phospho-D-1'-ribulosylformimino)-5-amino-1-(5''-phospho-D-ribosyl)-4-imidazolecarboxamide <=> D-erythro-1-(Imidazol-4-yl)glycerol 3-phosphate. N-(5'-Phospho-D-1'-ribulosylformimino)-5-amino-1-(5''-phospho-D-ribosyl)-4-imidazolecarboxamide + L-Glutamine <=> D-erythro-1-(Imidazol-4-yl)glycerol 3-phosphate + 1-(5'-Phosphoribosyl)-5-amino-4-imidazolecarboxamide + L-Glutamate (R04558, EC 4.3.2.10). Catalysed by imidazole glycerol-phosphate synthase subunit HisF: hisF (KVU_1865).
Step 6: D-erythro-1-(Imidazol-4-yl)glycerol 3-phosphate <=> 3-(Imidazol-4-yl)-2-oxopropyl phosphate. D-erythro-1-(Imidazol-4-yl)glycerol 3-phosphate <=> 3-(Imidazol-4-yl)-2-oxopropyl phosphate + H2O (R03457, EC 4.2.1.19). Catalysed by imidazoleglycerol-phosphate dehydratase: hisB (KVU_1863).
Step 7: 3-(Imidazol-4-yl)-2-oxopropyl phosphate <=> L-Histidinol phosphate. L-Histidinol phosphate + 2-Oxoglutarate <=> 3-(Imidazol-4-yl)-2-oxopropyl phosphate + L-Glutamate (R03243, EC 2.6.1.9). Catalysed by histidinol-phosphate aminotransferase: hisC (KVU_0441), KVU_1757.
Step 8: L-Histidinol phosphate <=> L-Histidinol. Reaction R03013. No gene is listed for this step.
Step 9: L-Histidinol <=> L-Histidinal. L-Histidinol + NAD+ <=> L-Histidinal + NADH + H+ (R03012, EC 1.1.1.23). Catalysed by histidinol dehydrogenase: hisD (KVU_1607).
Step 10: L-Histidinal <=> L-Histidine. L-Histidinal + H2O + NAD+ <=> L-Histidine + NADH + H+ (R01163, EC 1.1.1.23). Catalysed by histidinol dehydrogenase: hisD.

## Reaction sequence 31 (genes listed for only part of it)
Step 1: UDP-N-acetyl-alpha-D-glucosamine <=> UDP-3-O-(3-hydroxytetradecanoyl)-N-acetylglucosamine. (3R)-3-Hydroxytetradecanoyl-[acyl-carrier protein] + UDP-N-acetyl-alpha-D-glucosamine <=> Acyl-carrier protein + UDP-3-O-(3-hydroxytetradecanoyl)-N-acetylglucosamine (R04567, EC 2.3.1.129). Catalysed by UDP-N-acetylglucosamine acyltransferase: lpxA (KVU_1041).
Step 2: UDP-3-O-(3-hydroxytetradecanoyl)-N-acetylglucosamine <=> UDP-3-O-(3-hydroxytetradecanoyl)-D-glucosamine. UDP-3-O-(3-hydroxytetradecanoyl)-N-acetylglucosamine + H2O <=> UDP-3-O-(3-hydroxytetradecanoyl)-D-glucosamine + Acetate (R04587, EC 3.5.1.108). Catalysed by UDP-3-O-[3-hydroxymyristoyl] N-acetylglucosamine deacetylase: lpxC (KVU_1480).
Step 3: UDP-3-O-(3-hydroxytetradecanoyl)-D-glucosamine <=> UDP-2,3-bis(3-hydroxytetradecanoyl)glucosamine. UDP-3-O-(3-hydroxytetradecanoyl)-D-glucosamine + (3R)-3-Hydroxytetradecanoyl-[acyl-carrier protein] <=> UDP-2,3-bis(3-hydroxytetradecanoyl)glucosamine + Acyl-carrier protein (R04550, EC 2.3.1.191). Catalysed by UDP-3-O-[3-hydroxymyristoyl] glucosamine N-acyltransferase: lpxD (KVU_0585).
Step 4: UDP-2,3-bis(3-hydroxytetradecanoyl)glucosamine <=> Lipid X. UDP-2,3-bis(3-hydroxytetradecanoyl)glucosamine + H2O <=> UMP + Lipid X (R04549, EC 3.6.1.54). Catalysed by UDP-2,3-diacylglucosamine hydrolase: KVU_1040.
Step 5: UDP-2,3-bis(3-hydroxytetradecanoyl)glucosamine + Lipid X <=> Lipid A disaccharide. UDP-2,3-bis(3-hydroxytetradecanoyl)glucosamine + Lipid X <=> UDP + Lipid A disaccharide (R04606, EC 2.4.1.182). Catalysed by lipid-A-disaccharide synthase: lpxB (KVU_1038).
Step 6: Lipid A disaccharide <=> 2,3,2'3'-Tetrakis(3-hydroxytetradecanoyl)-D-glucosaminyl-1,6-beta-D-glucosamine 1,4'-bisphosphate. ATP + Lipid A disaccharide <=> ADP + 2,3,2'3'-Tetrakis(3-hydroxytetradecanoyl)-D-glucosaminyl-1,6-beta-D-glucosamine 1,4'-bisphosphate (R04657, EC 2.7.1.130). Catalysed by tetraacyldisaccharide 4'-kinase: lpxK (KVU_2298).
Step 7: 2,3,2'3'-Tetrakis(3-hydroxytetradecanoyl)-D-glucosaminyl-1,6-beta-D-glucosamine 1,4'-bisphosphate <=> 3-Deoxy-D-manno-octulosonyl-lipid IV(A). 2,3,2'3'-Tetrakis(3-hydroxytetradecanoyl)-D-glucosaminyl-1,6-beta-D-glucosamine 1,4'-bisphosphate + CMP-3-deoxy-D-manno-octulosonate <=> 3-Deoxy-D-manno-octulosonyl-lipid IV(A) + CMP (R04658, EC 2.4.99.12). Catalysed by 3-deoxy-D-manno-octulosonic-acid transferase: kdtA (KVU_1197), KVU_2299.
Step 8: 3-Deoxy-D-manno-octulosonyl-lipid IV(A) <=> KDO2-lipid IVA. 3-Deoxy-D-manno-octulosonyl-lipid IV(A) + CMP-3-deoxy-D-manno-octulosonate <=> KDO2-lipid IVA + CMP (R05074, EC 2.4.99.13). Catalysed by 3-deoxy-D-manno-octulosonic-acid transferase: kdtA, KVU_2299.
Step 9: KDO2-lipid IVA <=> Lauroyl-KDO2-lipid IV(A). Dodecanoyl-[acyl-carrier protein] + KDO2-lipid IVA <=> Lauroyl-KDO2-lipid IV(A) + Acyl-carrier protein (R05146, EC 2.3.1.241). Catalysed by Kdo2-lipid IVA lauroyltransferase/acyltransferase: KVU_1800.
Step 10: Lauroyl-KDO2-lipid IV(A) <=> KDO2-lipid A. Reaction R05075. No gene is listed for this step.

## Reaction sequence 32 (genes listed for only part of it)
Step 1: L-Glutamate <=> L-Glutamyl-tRNA(Glu). tRNA(Glu) + L-Glutamate + ATP <=> L-Glutamyl-tRNA(Glu) + Diphosphate + AMP (R05578, EC 6.1.1.17). Catalysed by glutamyl-tRNA synthetase: gltX (KVU_0395), KVU_1658.
Step 2: L-Glutamyl-tRNA(Glu) <=> (S)-4-Amino-5-oxopentanoate. Reaction R04109. No gene is listed for this step.
Step 3: (S)-4-Amino-5-oxopentanoate <=> 5-Aminolevulinate. Reaction R02272. No gene is listed for this step.
Step 4: 5-Aminolevulinate <=> Porphobilinogen. 2 5-Aminolevulinate <=> Porphobilinogen + 2 H2O (R00036, EC 4.2.1.24). Catalysed by porphobilinogen synthase: hemB (KVU_0578).
Step 5: Porphobilinogen <=> Hydroxymethylbilane. 4 Porphobilinogen + H2O <=> Hydroxymethylbilane + 4 Ammonia (R00084, EC 2.5.1.61). Catalysed by hydroxymethylbilane synthase: KVU_0440.
Step 6: Hydroxymethylbilane <=> Uroporphyrinogen III. Hydroxymethylbilane <=> Uroporphyrinogen III + H2O (R03165, EC 4.2.1.75). Catalysed by uroporphyrinogen-III synthase: KVU_2181.
Step 7: Uroporphyrinogen III <=> Coproporphyrinogen III. Reaction R03197. No gene is listed for this step.
Step 8: Coproporphyrinogen III <=> Protoporphyrinogen IX. Coproporphyrinogen III + Oxygen <=> Protoporphyrinogen IX + 2 CO2 + 2 H2O (R03220, EC 1.3.3.3). Catalysed by coproporphyrinogen III oxidase: hemF (KVU_0437). Alternatively: Coproporphyrinogen III + 2 S-Adenosyl-L-methionine <=> Protoporphyrinogen IX + 2 CO2 + 2 L-Methionine + 2 5'-Deoxyadenosine (R06895, EC 1.3.98.3). Catalysed by oxygen-independent coproporphyrinogen III oxidase: hemN (KVU_0028).
Step 9: Protoporphyrinogen IX <=> Protoporphyrin. Protoporphyrinogen IX + 3 Oxygen <=> Protoporphyrin + 3 Hydrogen peroxide (R03222, EC 1.3.3.4). Catalysed by protoporphyrinogen/coproporphyrinogen III oxidase: hemG (KVU_0100). Alternatively: Protoporphyrinogen IX + 3 Acceptor <=> Protoporphyrin + 3 Reduced acceptor (R12605, EC 1.3.99.-). Catalysed by protoporphyrinogen IX oxidase: KVU_0228.
Step 10: Protoporphyrin <=> Heme. Protoporphyrin + Fe2+ <=> Heme + 2 H+ (R00310, EC 4.98.1.1). Catalysed by protoporphyrin/coproporphyrin ferrochelatase: hemH (KVU_2226).

## Reaction sequence 33 (genes listed for only part of it)
Step 1: GTP <=> 2,5-Diamino-6-(5-phospho-D-ribosylamino)pyrimidin-4(3H)-one. GTP + 4 H2O <=> Formate + 2,5-Diamino-6-(5-phospho-D-ribosylamino)pyrimidin-4(3H)-one + 2 Orthophosphate (R00425, EC 3.5.4.25). Catalysed by 3,4-dihydroxy 2-butanone 4-phosphate synthase / GTP cyclohydrolase II: ribA (KVU_0199).
Step 2: 2,5-Diamino-6-(5-phospho-D-ribosylamino)pyrimidin-4(3H)-one <=> 5-Amino-6-(5'-phosphoribosylamino)uracil. 2,5-Diamino-6-(5-phospho-D-ribosylamino)pyrimidin-4(3H)-one + H2O <=> 5-Amino-6-(5'-phosphoribosylamino)uracil + Ammonia (R03459, EC 3.5.4.26). Catalysed by diaminohydroxyphosphoribosylaminopyrimidine deaminase / 5-amino-6-(5-phosphoribosylamino)uracil reductase: ribD (KVU_0198).
Step 3: 5-Amino-6-(5'-phosphoribosylamino)uracil <=> 5-Amino-6-(5'-phospho-D-ribitylamino)uracil. 5-Amino-6-(5'-phospho-D-ribitylamino)uracil + NADP+ <=> 5-Amino-6-(5'-phosphoribosylamino)uracil + NADPH + H+ (R03458, EC 1.1.1.193). Catalysed by diaminohydroxyphosphoribosylaminopyrimidine deaminase / 5-amino-6-(5-phosphoribosylamino)uracil reductase: ribD.
Step 4: 5-Amino-6-(5'-phospho-D-ribitylamino)uracil <=> 5-Amino-6-(1-D-ribitylamino)uracil. Reaction R07280. No gene is listed for this step.
Step 5: New starting compound: D-Ribulose 5-phosphate <=> L-3,4-Dihydroxybutan-2-one 4-phosphate. D-Ribulose 5-phosphate <=> L-3,4-Dihydroxybutan-2-one 4-phosphate + Formate (R07281, EC 4.1.99.12). Catalysed by 3,4-dihydroxy 2-butanone 4-phosphate synthase / GTP cyclohydrolase II: ribA.
Step 6: 5-Amino-6-(1-D-ribitylamino)uracil + L-3,4-Dihydroxybutan-2-one 4-phosphate <=> 6,7-Dimethyl-8-(D-ribityl)lumazine. 5-Amino-6-(1-D-ribitylamino)uracil + L-3,4-Dihydroxybutan-2-one 4-phosphate <=> 6,7-Dimethyl-8-(D-ribityl)lumazine + 2 H2O + Orthophosphate (R04457, EC 2.5.1.78). Catalysed by 6,7-dimethyl-8-ribityllumazine synthase: ribH (KVU_0200).
Step 7: 6,7-Dimethyl-8-(D-ribityl)lumazine <=> Riboflavin. 2 6,7-Dimethyl-8-(D-ribityl)lumazine <=> Riboflavin + 5-Amino-6-(1-D-ribitylamino)uracil (R00066, EC 2.5.1.9). Catalysed by riboflavin synthase: ribE (KVU_1145).
Step 8: Riboflavin <=> FMN. ATP + Riboflavin <=> ADP + FMN (R00549, EC 2.7.1.26). Catalysed by riboflavin kinase / FMN adenylyltransferase: ribF (KVU_0460).
Step 9: FMN <=> FAD. ATP + FMN <=> Diphosphate + FAD (R00161, EC 2.7.7.2). Catalysed by riboflavin kinase / FMN adenylyltransferase: ribF.

## Reaction sequence 34 (genes listed for only part of it)
Step 1: L-Aspartate <=> 4-Phospho-L-aspartate. ATP + L-Aspartate <=> ADP + 4-Phospho-L-aspartate (R00480, EC 2.7.2.4). Catalysed by aspartate kinase: KVU_2518.
Step 2: 4-Phospho-L-aspartate <=> L-Aspartate 4-semialdehyde. L-Aspartate 4-semialdehyde + Orthophosphate + NADP+ <=> 4-Phospho-L-aspartate + NADPH + H+ (R02291, EC 1.2.1.11). Catalysed by aspartate-semialdehyde dehydrogenase: asd (KVU_0030).
Step 3: L-Aspartate 4-semialdehyde <=> (2S,4S)-4-Hydroxy-2,3,4,5-tetrahydrodipicolinate. L-Aspartate 4-semialdehyde + Pyruvate <=> (2S,4S)-4-Hydroxy-2,3,4,5-tetrahydrodipicolinate + H2O (R10147, EC 4.3.3.7). Catalysed by 4-hydroxy-tetrahydrodipicolinate synthase: dapA (KVU_0072).
Step 4: (2S,4S)-4-Hydroxy-2,3,4,5-tetrahydrodipicolinate <=> 2,3,4,5-Tetrahydrodipicolinate. Reaction R04198 or R04199. No gene is listed for this step.
Step 5: 2,3,4,5-Tetrahydrodipicolinate <=> N-Succinyl-2-L-amino-6-oxoheptanedioate. Succinyl-CoA + 2,3,4,5-Tetrahydrodipicolinate + H2O <=> CoA + N-Succinyl-2-L-amino-6-oxoheptanedioate (R04365, EC 2.3.1.117). Catalysed by 2,3,4,5-tetrahydropyridine-2,6-dicarboxylate N-succinyltransferase: dapD (KVU_2136).
Step 6: N-Succinyl-2-L-amino-6-oxoheptanedioate <=> N-Succinyl-LL-2,6-diaminoheptanedioate. N-Succinyl-LL-2,6-diaminoheptanedioate + 2-Oxoglutarate <=> N-Succinyl-2-L-amino-6-oxoheptanedioate + L-Glutamate (R04475, EC 2.6.1.17). Catalysed by acetylornithine/N-succinyldiaminopimelate aminotransferase: argD.
Step 7: N-Succinyl-LL-2,6-diaminoheptanedioate <=> LL-2,6-Diaminoheptanedioate. N-Succinyl-LL-2,6-diaminoheptanedioate + H2O <=> Succinate + LL-2,6-Diaminoheptanedioate (R02734, EC 3.5.1.18). Catalysed by succinyl-diaminopimelate desuccinylase: pepV (KVU_1400), dapE (KVU_2133).
Step 8: LL-2,6-Diaminoheptanedioate <=> meso-2,6-Diaminoheptanedioate (R02735, EC 5.1.1.7). Catalysed by diaminopimelate epimerase: dapF (KVU_2500).
Step 9: meso-2,6-Diaminoheptanedioate <=> L-Lysine. meso-2,6-Diaminoheptanedioate <=> L-Lysine + CO2 (R00451, EC 4.1.1.20). Catalysed by diaminopimelate decarboxylase: lysA (KVU_0149).

## Reaction sequence 35 (genes listed for only part of it)
Step 1: L-Aspartate <=> 4-Phospho-L-aspartate. Reaction R00480 (KVU_2518), as in step 1 of reaction sequence 34.
Step 2: 4-Phospho-L-aspartate <=> L-Aspartate 4-semialdehyde. Reaction R02291 (asd), as in step 2 of reaction sequence 34.
Step 3: L-Aspartate 4-semialdehyde <=> L-Homoserine. L-Homoserine + NAD+ <=> L-Aspartate 4-semialdehyde + NADH + H+ (R01773, EC 1.1.1.3). Catalysed by homoserine dehydrogenase: KVU_1984. Alternatively: L-Homoserine + NADP+ <=> L-Aspartate 4-semialdehyde + NADPH + H+ (R01775, EC 1.1.1.3). Catalysed by homoserine dehydrogenase: KVU_1984.
Step 4: L-Homoserine <=> O-Succinyl-L-homoserine. Succinyl-CoA + L-Homoserine <=> CoA + O-Succinyl-L-homoserine (R01777, EC 2.3.1.46). Catalysed by homoserine O-succinyltransferase/O-acetyltransferase: metA (KVU_1157).
Step 5: O-Succinyl-L-homoserine <=> L-Cystathionine. Reaction R03260. No gene is listed for this step.
Step 6: From the product of step 3: L-Homoserine <=> O-Phospho-L-homoserine. Reaction R01771. No gene is listed for this step.
Step 7: O-Phospho-L-homoserine <=> L-Cystathionine. Reaction R13363. No gene is listed for this step.
Step 8: L-Cystathionine <=> L-Homocysteine. L-Cystathionine + H2O <=> L-Homocysteine + Ammonia + Pyruvate (R01286, EC 4.4.1.13). Catalysed by cysteine-S-conjugate beta-lyase: patB (KVU_0173), KVU_1260.
Step 9: L-Homocysteine <=> L-Methionine. 5-Methyltetrahydrofolate + L-Homocysteine <=> Tetrahydrofolate + L-Methionine (R00946, EC 2.1.1.13). Catalysed by 5-methyltetrahydrofolate--homocysteine methyltransferase: metH (KVU_2418). Alternatively: 5-Methyltetrahydropteroyltri-L-glutamate + L-Homocysteine <=> Tetrahydropteroyltri-L-glutamate + L-Methionine (R04405, EC 2.1.1.14). Catalysed by 5-methyltetrahydropteroyltriglutamate--homocysteine methyltransferase: KVU_1843.

## Reaction sequence 36 (genes listed for only part of it)
Step 1: Malonyl-[acyl-carrier protein] <=> Malonyl-[acp] methyl ester. Reaction R09543. No gene is listed for this step.
Step 2: Malonyl-[acp] methyl ester <=> 3-Ketoglutaryl-[acp] methyl ester. Malonyl-[acp] methyl ester + Malonyl-[acyl-carrier protein] <=> 3-Ketoglutaryl-[acp] methyl ester + CO2 + Acyl-carrier protein (R10115, EC 2.3.1.179, 2.3.1.41). Catalysed by 3-oxoacyl-[acyl-carrier-protein] synthase I: fabB; 3-oxoacyl-[acyl-carrier-protein] synthase II: fabF.
Step 3: 3-Ketoglutaryl-[acp] methyl ester <=> 3-Hydroxyglutaryl-[acp] methyl ester. 3-Ketoglutaryl-[acp] methyl ester + NADPH + H+ <=> 3-Hydroxyglutaryl-[acp] methyl ester + NADP+ (R10116, EC 1.1.1.100). Catalysed by 3-oxoacyl-[acyl-carrier protein] reductase: fabG, KVU_1310, KVU_2131.
Step 4: 3-Hydroxyglutaryl-[acp] methyl ester <=> Enoylglutaryl-[acp] methyl ester. 3-Hydroxyglutaryl-[acp] methyl ester <=> Enoylglutaryl-[acp] methyl ester + H2O (R10117, EC 4.2.1.59). Catalysed by 3-hydroxyacyl-[acyl-carrier-protein] dehydratase: fabZ.

This pathway is Metabolic pathways - Ketogulonicigenium vulgare WSH-001.
KEGG pathway kvl01100
